Purine metabolism in Lacticaseibacillus paracasei
Subsystem of Lactobacillus paracasei strain L9D (Tjmoutinho/Lactobacillus), a genome-scale metabolic model of Lacticaseibacillus paracasei. It holds 52 reactions and 39 genes.
The model file names no subsystems; reactions are grouped by the subsystem or pathway that their identifiers have in BiGG, VMH, KEGG or MetaCyc, so a group may be only a fragment of its pathway.

reaction | equation | compartment | EC | gene rule | PMID
ATP phosphohydrolase (protein-secreting) | H2O + ATP -> ADP + Phosphate + H+ | cytosol | 3.6.1.15, 3.6.1.3, 3.6.1.5 | 1597__SBML_DOT.SBML_DOT__peg_._28 or 1597__SBML_DOT.SBML_DOT__peg_._3027 | -
guanosine-3',5'-bis(diphosphate) 3'-diphosphohydrolase | H2O + Guanosine 3',5'-bis(diphosphate) -> PPi + GDP | cytosol | 3.1.7.2 | 1597__SBML_DOT.SBML_DOT__peg_._2862 | -
ATP:AMP phosphotransferase | ATP + AMP + H+ <-> 2 ADP | cytosol | 2.7.4.3 | 1597__SBML_DOT.SBML_DOT__peg_._500 | -
2'-Deoxyguanosine 5'-triphosphate:oxydized-thioredoxin 2'-oxidoreductase | GTP + trdrd -> H2O + dGTP + trdox | cytosol | 1.17.4.2 | 1597__SBML_DOT.SBML_DOT__peg_._2499 | -
ATP:dGDP phosphotransferase | ATP + dGDP <-> ADP + dGTP | cytosol | 2.7.4.6 | 1597__SBML_DOT.SBML_DOT__peg_._2009 | -
ATP:deoxyguanosine 5'-phosphotransferase | ATP + Deoxyguanosine <-> ADP + H+ + dGMP | cytosol | 2.7.1.113 | (1597__SBML_DOT.SBML_DOT__peg_._2899 and 1597__SBML_DOT.SBML_DOT__peg_._2899) or 1597__SBML_DOT.SBML_DOT__peg_._2899 | -
ATP:(d)GMP phosphotransferase | ATP + H+ + dGMP <-> ADP + dGDP | cytosol | 2.7.4.12, 2.7.4.8 | 1597__SBML_DOT.SBML_DOT__peg_._1672 or 1597__SBML_DOT.SBML_DOT__peg_._1672 | -
5-phosphoribosylamine:diphosphate phospho-alpha-D-ribosyltransferase (glutamate-amidating) | H2O + L-Glutamine + PRPP -> PPi + L-Glutamate + H+ + 5-Phosphoribosylamine | cytosol | 2.4.2.14 | 1597__SBML_DOT.SBML_DOT__peg_._959 or 1597__SBML_DOT.SBML_DOT__peg_._199 | -
5-Phospho-D-ribosylamine:glycine ligase (ADP-forming) | ATP + Glycine + 5-Phosphoribosylamine -> ADP + Phosphate + H+ + GAR | cytosol | 6.3.4.13 | 1597__SBML_DOT.SBML_DOT__peg_._963 | -
10-Formyltetrahydrofolate:5'-phosphoribosylglycinamide formyltransferase | 10-Formyltetrahydrofolate + GAR <-> H+ + Tetrahydrofolate + N-Formyl-GAR | cytosol | 2.1.2.2 | 1597__SBML_DOT.SBML_DOT__peg_._961 or 1597__SBML_DOT.SBML_DOT__peg_._961 | -
10-Formyltetrahydrofolate:5'-phosphoribosyl-5-amino-4-imidazolecarboxamide formyltransferase | 10-Formyltetrahydrofolate + AICAR <-> Tetrahydrofolate + FAICAR | cytosol | 2.1.2.3 | 1597__SBML_DOT.SBML_DOT__peg_._962 and 1597__SBML_DOT.SBML_DOT__peg_._962 | -
IMP 1,2-hydrolase (decyclizing) | H2O + IMP <-> FAICAR | cytosol | 2.1.2.3, 3.5.4.10 | 1597__SBML_DOT.SBML_DOT__peg_._962 and 1597__SBML_DOT.SBML_DOT__peg_._962 | -
5'-Phosphoribosylformylglycinamide:L-glutamine amido-ligase (ADP-forming) | H2O + ATP + L-Glutamine + N-Formyl-GAR -> ADP + Phosphate + L-Glutamate + H+ + 5'-Phosphoribosylformylglycinamidine | cytosol | 6.3.5.3 | 1597__SBML_DOT.SBML_DOT__peg_._956 and 1597__SBML_DOT.SBML_DOT__peg_._957 and 1597__SBML_DOT.SBML_DOT__peg_._958 | -
2-(Formamido)-N1-(5-phosphoribosyl)acetamidine cyclo-ligase (ADP-forming) | ATP + 5'-Phosphoribosylformylglycinamidine <-> ADP + Phosphate + H+ + AIR | cytosol | 6.3.3.1 | 1597__SBML_DOT.SBML_DOT__peg_._960 or 1597__SBML_DOT.SBML_DOT__peg_._960 | -
ATP:GDP phosphotransferase | ATP + GDP <-> ADP + GTP | cytosol | 2.7.4.6 | 1597__SBML_DOT.SBML_DOT__peg_._2009 | -
guanosine:phosphate alpha-D-ribosyltransferase | Phosphate + Guanosine <-> Guanine + Ribose 1-phosphate | cytosol | 2.4.2.1, 2.4.2.15 | 1597__SBML_DOT.SBML_DOT__peg_._868 | -
GMP:diphosphate 5-phospho-alpha-D-ribosyltransferase | PRPP + Guanine -> PPi + H+ + GMP | cytosol | 2.4.2.22, 2.4.2.7, 2.4.2.8 | 1597__SBML_DOT.SBML_DOT__peg_._120 | -
inosine-5'-phosphate:NADP+ oxidoreductase (aminating) | NADPH + 2 H+ + GMP -> NADP + NH3 + IMP | cytosol | 1.6.6.8, 1.7.1.7 | 1597__SBML_DOT.SBML_DOT__peg_._1112 | -
IMP:L-aspartate ligase (GDP-forming) | GTP + L-Aspartate + IMP -> Phosphate + GDP + 2 H+ + Adenylosuccinate | cytosol | 6.3.4.4 | 1597__SBML_DOT.SBML_DOT__peg_._2487 | -
N6-(1,2-dicarboxyethyl)AMP AMP-lyase (fumarate-forming) | Adenylosuccinate <-> AMP + Fumarate | cytosol | 4.3.2.2 | 1597__SBML_DOT.SBML_DOT__peg_._563 or 1597__SBML_DOT.SBML_DOT__peg_._563 | -
1-(5'-Phosphoribosyl)-5-amino-4-(N-succinocarboxamide)-imidazole AMP-lyase | SAICAR <-> H+ + Fumarate + AICAR | cytosol | 4.3.2.2 | 1597__SBML_DOT.SBML_DOT__peg_._563 or 1597__SBML_DOT.SBML_DOT__peg_._563 | -
IMP:NAD+ oxidoreductase | H2O + NAD + IMP <-> NADH + H+ + XMP | cytosol | 1.1.1.205 | 1597__SBML_DOT.SBML_DOT__peg_._2760 | -
ATP:GMP phosphotransferase | ATP + H+ + GMP <-> ADP + GDP | cytosol | 2.7.4.8 | 1597__SBML_DOT.SBML_DOT__peg_._1672 or 1597__SBML_DOT.SBML_DOT__peg_._1672 | -
Deoxyguanosine:orthophosphate ribosyltransferase | Phosphate + Deoxyguanosine <-> Guanine + deoxyribose-1-phosphate | cytosol | 2.4.2.1, 2.4.2.4 | 1597__SBML_DOT.SBML_DOT__peg_._868 | -
Guanine aminohydrolase | H2O + H+ + Guanine -> NH3 + XAN | cytosol | 3.5.4.3 | 1597__SBML_DOT.SBML_DOT__peg_._2458 or 1597__SBML_DOT.SBML_DOT__peg_._1493 | -
XMP:pyrophosphate phosphoribosyltransferase | PRPP + XAN -> PPi + H+ + XMP | cytosol | 2.4.2.22, 2.4.2.8 | 1597__SBML_DOT.SBML_DOT__peg_._120 or 1597__SBML_DOT.SBML_DOT__peg_._560 | -
Xanthosine:orthophosphate ribosyltransferase | Phosphate + Xanthosine <-> XAN + Ribose 1-phosphate | cytosol | 2.4.2.-, 2.4.2.1 | 1597__SBML_DOT.SBML_DOT__peg_._868 | -
inosine:phosphate alpha-D-ribosyltransferase | Phosphate + Inosine <-> HYXN + Ribose 1-phosphate | cytosol | 2.4.2.1, 2.4.2.15 | 1597__SBML_DOT.SBML_DOT__peg_._868 | -
IMP:diphosphate phospho-D-ribosyltransferase | PRPP + HYXN -> PPi + H+ + IMP | cytosol | 2.4.2.8 | 1597__SBML_DOT.SBML_DOT__peg_._120 | -
Deoxyinosine:orthophosphate ribosyltransferase | Phosphate + Deoxyinosine <-> HYXN + deoxyribose-1-phosphate | cytosol | 2.4.2.1, 2.4.2.4 | 1597__SBML_DOT.SBML_DOT__peg_._868 | -
Deoxyadenosine:orthophosphate ribosyltransferase | Phosphate + Deoxyadenosine <-> Adenine + deoxyribose-1-phosphate | cytosol | 2.4.2.1 | 1597__SBML_DOT.SBML_DOT__peg_._868 | -
AMP:diphosphate phospho-D-ribosyltransferase | PRPP + Adenine -> PPi + AMP + H+ | cytosol | 2.4.2.7, 2.4.2.8 | 1597__SBML_DOT.SBML_DOT__peg_._1595 | -
Adenosine:phosphate alpha-D-ribosyltransferase | Phosphate + Adenosine <-> Adenine + Ribose 1-phosphate | cytosol | 2.4.2.1 | 1597__SBML_DOT.SBML_DOT__peg_._868 | -
urate-3-ribonucleoside:phosphate D-ribosyltransferase | Phosphate + Urate-3-ribonucleoside <-> Urate + Ribose 1-phosphate | cytosol | 2.4.2.16 | 1597__SBML_DOT.SBML_DOT__peg_._1492 | -
1-(5-Phosphoribosyl)-5-amino-4-carboxyimidazole:L-aspartate ligase (ADP-forming) | ATP + L-Aspartate + 5'-Phosphoribosyl-4-carboxy-5-aminoimidazole -> ADP + Phosphate + H+ + SAICAR | cytosol | 6.3.2.6 | 1597__SBML_DOT.SBML_DOT__peg_._955 or 1597__SBML_DOT.SBML_DOT__peg_._960 | -
ATP:IDP phosphotransferase | ATP + IDP <-> ADP + ITP | cytosol | 2.7.4.6 | 1597__SBML_DOT.SBML_DOT__peg_._2009 | -
ADPribose ribophosphohydrolase | H2O + ADPribose -> AMP + 2 H+ + ribose-5-phosphate | cytosol | 3.6.1.-, 3.6.1.13, 3.6.1.21 | 1597__SBML_DOT.SBML_DOT__peg_._1845 or 1597__SBML_DOT.SBML_DOT__peg_._3173 | -
ATP:deoxyadenosine 5'-phosphotransferase | ATP + Deoxyadenosine <-> ADP + H+ + dAMP | cytosol | 2.7.1.76 | 1597__SBML_DOT.SBML_DOT__peg_._2899 and 1597__SBML_DOT.SBML_DOT__peg_._2899 | -
ATP:dAMP phosphotransferase | ATP + H+ + dAMP <-> ADP + dADP | cytosol | 2.7.4.11, 2.7.4.3 | 1597__SBML_DOT.SBML_DOT__peg_._500 | -
ATP:dADP phosphotransferase | ATP + dADP <-> ADP + dATP | cytosol | 2.7.4.6 | 1597__SBML_DOT.SBML_DOT__peg_._2009 | -
2'-Deoxyadenosine 5'-diphosphate:oxidized-thioredoxin 2'-oxidoreductase | ADP + trdrd -> H2O + dADP + trdox | cytosol | 1.17.4.1 | 1597__SBML_DOT.SBML_DOT__peg_._2018 and 1597__SBML_DOT.SBML_DOT__peg_._2069 and 1597__SBML_DOT.SBML_DOT__peg_._2070 | -
ATP:GTP 3'-diphosphotransferase | ATP + GTP <-> AMP + 2 H+ + Guanosine 5'-triphosphate,3'-diphosphate | cytosol | 2.7.6.5 | 1597__SBML_DOT.SBML_DOT__peg_._2862 or 1597__SBML_DOT.SBML_DOT__peg_._1103 | -
ATP diphosphate-lyase (cyclizing; 3',5'-cyclic-AMP-forming) | ATP -> PPi + H+ + cAMP | cytosol | 4.6.1.1 | 1597__SBML_DOT.SBML_DOT__peg_._1102 or 1597__SBML_DOT.SBML_DOT__peg_._1102 | -
2',3'-Cyclic AMP 3'-nucleotidohydrolase | H2O + 2',3'-Cyclic AMP -> H+ + 3'-AMP | cytosol | 3.1.4.16 | 1597__SBML_DOT.SBML_DOT__peg_._2205 | -
2',3'-Cyclic GMP 3'-nucleotidohydrolase | H2O + 2',3'-Cyclic GMP -> H+ + Gp | cytosol | 3.1.4.16 | 1597__SBML_DOT.SBML_DOT__peg_._2205 | -
ATP:adenosine 5'-phosphotransferase | ATP + Adenosine <-> ADP + AMP + H+ | cytosol | 2.7.1.20, 2.7.1.74 | 1597__SBML_DOT.SBML_DOT__peg_._1002 | -
2'-Deoxyguanosine 5'-diphosphate:oxidized-thioredoxin 2'-oxidoreductase | GDP + trdrd -> H2O + dGDP + trdox | cytosol | 1.17.4.1 | 1597__SBML_DOT.SBML_DOT__peg_._2018 and 1597__SBML_DOT.SBML_DOT__peg_._2069 and 1597__SBML_DOT.SBML_DOT__peg_._2070 | -
5-Hydroxyisourate amidohydrolase | H2O + 5-Hydroxyisourate -> H+ + 5-Hydroxy-2-oxo-4-ureido-2,5-dihydro-1H-imidazole-5-carboxylate | cytosol | 3.5.2.17 | 1597__SBML_DOT.SBML_DOT__peg_._2085 | -
rxn04457 | 5-Hydroxy-2-oxo-4-ureido-2,5-dihydro-1H-imidazole-5-carboxylate -> CO2 + (R)-Allantoin | cytosol | - | - | -
Deoxyadenosine aminohydrolase | H2O + H+ + Deoxyadenosine -> NH3 + Deoxyinosine | cytosol | 3.5.4.4 | 1597__SBML_DOT.SBML_DOT__peg_._1493 | -
Adenosine aminohydrolase | H2O + H+ + Adenosine -> NH3 + Inosine | cytosol | 3.5.4.4 | 1597__SBML_DOT.SBML_DOT__peg_._1493 | -
2'-Deoxyadenosine 5'-triphosphate:oxydized-thioredoxin 2'-oxidoreductase | ATP + trdrd -> H2O + dATP + trdox | cytosol | 1.17.4.2 | 1597__SBML_DOT.SBML_DOT__peg_._2499 | -

Genes: 1597__SBML_DOT.SBML_DOT__peg_._120, 1597__SBML_DOT.SBML_DOT__peg_._28, 1597__SBML_DOT.SBML_DOT__peg_._3027, 1597__SBML_DOT.SBML_DOT__peg_._868, 1597__SBML_DOT.SBML_DOT__peg_._563, 1597__SBML_DOT.SBML_DOT__peg_._2862, 1597__SBML_DOT.SBML_DOT__peg_._1112, 1597__SBML_DOT.SBML_DOT__peg_._500, 1597__SBML_DOT.SBML_DOT__peg_._2499, 1597__SBML_DOT.SBML_DOT__peg_._2899, 1597__SBML_DOT.SBML_DOT__peg_._1595, 1597__SBML_DOT.SBML_DOT__peg_._959, 1597__SBML_DOT.SBML_DOT__peg_._199, 1597__SBML_DOT.SBML_DOT__peg_._2009, 1597__SBML_DOT.SBML_DOT__peg_._2487, 1597__SBML_DOT.SBML_DOT__peg_._1672, 1597__SBML_DOT.SBML_DOT__peg_._955, 1597__SBML_DOT.SBML_DOT__peg_._960, 1597__SBML_DOT.SBML_DOT__peg_._560, 1597__SBML_DOT.SBML_DOT__peg_._962, 1597__SBML_DOT.SBML_DOT__peg_._1845, 1597__SBML_DOT.SBML_DOT__peg_._3173, 1597__SBML_DOT.SBML_DOT__peg_._963, 1597__SBML_DOT.SBML_DOT__peg_._1492, 1597__SBML_DOT.SBML_DOT__peg_._2018, 1597__SBML_DOT.SBML_DOT__peg_._2069, 1597__SBML_DOT.SBML_DOT__peg_._2070, 1597__SBML_DOT.SBML_DOT__peg_._1103, 1597__SBML_DOT.SBML_DOT__peg_._1102, 1597__SBML_DOT.SBML_DOT__peg_._2205, 1597__SBML_DOT.SBML_DOT__peg_._2760, 1597__SBML_DOT.SBML_DOT__peg_._956, 1597__SBML_DOT.SBML_DOT__peg_._957, 1597__SBML_DOT.SBML_DOT__peg_._958, 1597__SBML_DOT.SBML_DOT__peg_._1002, 1597__SBML_DOT.SBML_DOT__peg_._2085, 1597__SBML_DOT.SBML_DOT__peg_._2458, 1597__SBML_DOT.SBML_DOT__peg_._1493, 1597__SBML_DOT.SBML_DOT__peg_._961